AGORA2 Yersinia kristensenii ATCC 33638: Inositol phosphate metabolism
Organism: Yersinia kristensenii ATCC 33638
8 reactions and 9 genes.

reaction | equation | compartment | EC | gene rule | PMID
2INSD: 2-Inosose dehydratase | 2-Inosose -> D-2,3-Diketo 4-deoxy-epi-inositol + H2O | cytosol | 4.2.1.44 | g.2094.peg.4207 or g.2094.peg.1406 | -
DKDID: D-2,3-Diketo 4-deoxy-epi-inositol dehydratase | D-2,3-Diketo 4-deoxy-epi-inositol + H2O -> 2-deoxy-5-keto-D-gluconic acid + H+ | cytosol | 3.7.1 | g.2094.peg.1333 or g.2094.peg.4614 | -
5DGCLURI: 5-deoxy-glucuronate isomerase (EC 5.3.1.-) | 5-Deoxy glucuronic acid <-> 2-deoxy-5-keto-D-gluconic acid | cytosol | 5.3.1.30 | g.2094.peg.1667 or g.2094.peg.4187 | -
D5KGK: 2-Deoxy-5-Keto-D-gluconate kinase | ATP + 2-deoxy-5-keto-D-gluconic acid -> ADP + 6-phosphonato-5-dehydro-2-deoxy-D-gluconate(3-) + H+ | cytosol | 2.7.1.92 | (g.2094.peg.4187 or g.2094.peg.1667) and (g.2094.peg.4675 or g.2094.peg.1120) | -
DKDID2: D-2,3-Dikety 4-deoxy-epi-inisitol dehydratase | D-2,3-Diketo 4-deoxy-epi-inositol + H2O -> 5-Deoxy glucuronic acid + H+ | cytosol | 3.7.1.22 | g.2094.peg.1333 or g.2094.peg.4614 | -
MI1PP: Myo-Inositol 1-Phosphatase | H2O + 1D-myo-inositol 1-phosphate(2-) -> myo-inositol + phosphate | cytosol | 3.1.3.25 | g.2094.peg.4379 | -
MI3PP: Myo-Inositol 3-Phosphatase | H2O + 1D-myo-inositol 3-phosphate(2-) -> myo-inositol + phosphate | cytosol | 3.1.3.25 | g.2094.peg.4379 | -
MI4PP: Myo-Inositol 4-Phosphatase | H2O + 1D-myo-inositol 4-phosphate(2-) -> myo-inositol + phosphate | cytosol | 3.1.3.25 | g.2094.peg.4379 | -

Genes: g.2094.peg.4207, g.2094.peg.1406, g.2094.peg.1667, g.2094.peg.4187, g.2094.peg.4675, g.2094.peg.1120, g.2094.peg.1333, g.2094.peg.4614, g.2094.peg.4379